Path2Models BMID000000142175: Benzoxazinoid biosynthesis
Organism: Echinicola vietnamensis (strain DSM 17526 / LMG 23754 / KMM 6221)
1 reaction and 1 gene.
The model assigns no subsystems; reactions are grouped by the KEGG pathway of their KEGG reaction, so a group may be only a fragment of its pathway. Arrows are two-way because the pipeline did not curate directions.

- indole + D-glyceraldehyde 3-phosphate ⇌ (1S,2R)-1-C-(indol-3-yl)glycerol 3-phosphate(2-) in the intracellular. (1S,2R)-1-C-(indol-3-yl)glycerol 3-phosphate D-glyceraldehyde-3-phosphate-lyase (EC 4.1.2.8, 4.2.1.20), encoded by Echvi_2511. KEGG R02340.